Cardiolipin Biosynthesis CL(11:0/11:0/21:0/25:0) (PW184361)

Organism: Homo sapiens
Category: Metabolic

Description
Cardiolipin (CL) is an important component of the inner mitochondrial membrane where it constitutes about 20% of the total lipid composition. It is essential for the optimal function of numerous enzymes that are involved in mitochondrial energy metabolism (Wikipedia). Cardiolipin biosynthesis occurs mainly in the mitochondria, but there also exists an alternative synthesis route for CDP-diacylglycerol that takes place in the endoplasmic reticulum. This second route may supplement this pathway. All membrane-localized enzymes are coloured dark green in the image. First, dihydroxyacetone phosphate (or glycerone phosphate) from glycolysis is used by the cytosolic enzyme glycerol-3-phosphate dehydrogenase [NAD(+)] to synthesize sn-glycerol 3-phosphate. Second, the mitochondrial outer membrane enzyme glycerol-3-phosphate acyltransferase esterifies an acyl-group to the sn-1 position of sn-glycerol 3-phosphate to form 1-acyl-sn-glycerol 3-phosphate (lysophosphatidic acid or LPA). Third, the enzyme 1-acyl-sn-glycerol-3-phosphate acyltransferase converts LPA into phosphatidic acid (PA or 1,2-diacyl-sn-glycerol 3-phosphate) by esterifying an acyl-group to the sn-2 position of the glycerol backbone. PA is then transferred to the inner mitochondrial membrane to continue cardiolipin synthesis. Fourth, magnesium-dependent phosphatidate cytidylyltransferase catalyzes the conversion of PA into CDP-diacylglycerol. Fifth, CDP-diacylglycerol--glycerol-3-phosphate 3-phosphatidyltransferase synthesizes phosphatidylglycerophosphate (PGP). Sixth, phosphatidylglycerophosphatase and protein-tyrosine phosphatase dephosphorylates PGP to form phosphatidylglycerol (PG). Last, cardiolipin synthase catalyzes the synthesis of cardiolipin by transferring a phosphatidyl group from a second CDP-diacylglycerol to PG. It requires a divalent metal cation cofactor.

References
PMID 16678169, PMID 21173190, PMID 22409430, PMID 18238778, PMID 16460752